Cardiolipin Biosynthesis CL(8:0/10:0/i-12:0/i-18:0) (SMP0306540)

Organism: Mus musculus
Category: Metabolite Pathway / Metabolic

Summary
Cardiolipin (CL) is an important component of the inner mitochondrial membrane where it constitutes about 20% of the total lipid composition. It is essential for the optimal function of numerous enzymes that are involved in mitochondrial energy metabolism (Wikipedia). Cardiolipin biosynthesis occurs mainly in the mitochondria, but there also exists an alternative synthesis route for CDP-diacylglycerol that takes place in the endoplasmic reticulum. This second route may supplement this pathway. All membrane-localized enzymes are coloured dark green in the image. First, dihydroxyacetone phosphate (or glycerone phosphate) from glycolysis is used by the cytosolic enzyme glycerol-3-phosphate dehydrogenase [NAD(+)] to synthesize sn-glycerol 3-phosphate. Second, the mitochondrial outer membrane enzyme glycerol-3-phosphate acyltransferase esterifies an acyl-group to the sn-1 position of sn-glycerol 3-phosphate to form 1-acyl-sn-glycerol 3-phosphate (lysophosphatidic acid or LPA). Third, the enzyme 1-acyl-sn-glycerol-3-phosphate acyltransferase converts LPA into phosphatidic acid (PA or 1,2-diacyl-sn-glycerol 3-phosphate) by esterifying an acyl-group to the sn-2 position of the glycerol backbone. PA is then transferred to the inner mitochondrial membrane to continue cardiolipin synthesis. Fourth, magnesium-dependent phosphatidate cytidylyltransferase catalyzes the conversion of PA into CDP-diacylglycerol. Fifth, CDP-diacylglycerol--glycerol-3-phosphate 3-phosphatidyltransferase synthesizes phosphatidylglycerophosphate (PGP). Sixth, phosphatidylglycerophosphatase and protein-tyrosine phosphatase dephosphorylates PGP to form phosphatidylglycerol (PG). Last, cardiolipin synthase catalyzes the synthesis of cardiolipin by transferring a phosphatidyl group from a second CDP-diacylglycerol to PG. It requires a divalent metal cation cofactor.

References
PMID 3027100, PMID 3755721, PMID 3015943, PMID 1721057, PMID 16682971, PMID 16141072